2702.452 (emmamglass/bacterialvaginosis_interactions): Pyruvate metabolism
Organism: Gardnerella vaginalis
4 reactions and 4 genes.
The model file names no subsystems; reactions are grouped by the subsystem or pathway that their identifiers have in BiGG, VMH, KEGG or MetaCyc, so a group may be only a fragment of its pathway.
Gene identifiers with a prefix, such as gvh:HMPREF9231_0596, appear to be sequence matches in KEGG and can belong to other species.

- NTP + Pyruvate <=> NDP + Phosphoenolpyruvate + H+ in the cytosol. NTP:pyruvate O2-phosphotransferase (EC 2.7.1.40), encoded by gvh:HMPREF9231_0596.
- H2O + CO2 + Phosphoenolpyruvate <=> Phosphate + Oxaloacetate + H+ in the cytosol. Phosphoenolpyruvate Carboxylase (EC 4.1.1.31), encoded by gvh:HMPREF9231_0029.
- CoA + Pyruvate <=> Acetyl-CoA + Formate in the cytosol. Pyruvate Formate Lyase (EC 2.3.1.54), encoded by gvg:HMPREF0421_20633.
- (R)-S-Lactoylglutathione + H2O <=> D-Lactate + GSH + H+ in the cytosol. Glyoxalase Ii (EC 3.1.2.6), encoded by ptt:VY86_02615.

Genes: gvh:HMPREF9231_0596, gvg:HMPREF0421_20633, gvh:HMPREF9231_0029, ptt:VY86_02615